pyrimidine deoxyribonucleotides de novo biosynthesis II in an organism or community that the file does not name
Subsystem of MGYG000316505.gff (ParkinsonLab/ChickenGIT_modeling), a genome-scale metabolic model of an organism or community that the file does not name. It holds 4 reactions and 1 gene.

1. Anaerobic Adenosine desoxribonucleotide-triphosphate reductase (rxn90013_c0), EC 1.1.98.6
   H+ + ATP + Formate → H2O + CO2 + dATP  (cytosol)
   Genes: MGYG000316505_1_87197_89362

2. Anaerobic Cytosine desoxribonucleotide-triphosphate reductase (rxn90014_c0), EC 1.1.98.6
   H+ + Formate + CTP → H2O + CO2 + dCTP  (cytosol)
   Genes: MGYG000316505_1_87197_89362

3. Anaerobic Guanine desoxribonucleotide-triphosphate reductase (rxn90015_c0), EC 1.1.98.6
   H+ + Formate + GTP → H2O + CO2 + dGTP  (cytosol)
   Genes: MGYG000316505_1_87197_89362

4. Anaerobic Uridine desoxribonucleotide-triphosphate reductase (rxn90016_c0), EC 1.1.98.6
   H+ + Formate + UTP → H2O + CO2 + dUTP  (cytosol)
   Genes: MGYG000316505_1_87197_89362